One subsystem of E3R11_ (sirno/niche_expansion_data), a genome-scale metabolic model of an organism or community that the file does not name: 12 reactions and 19 genes.
The model file names no subsystems; reactions are grouped by the subsystem or pathway that their identifiers have in BiGG, VMH, KEGG or MetaCyc, so a group may be only a fragment of its pathway.

- NADP+ + D-Serine <=> 2-Aminomalonate semialdehyde + H+ + NADPH in the cytosol. D-serine dehydrogenase, encoded by SEED_fig_6666666_304737_peg_2302.
- NADP+ + L-Serine <=> 2-Aminomalonate semialdehyde + H+ + NADPH in the cytosol. L-serine dehydrogenase (EC 1.1.1.276), encoded by SEED_fig_6666666_304737_peg_2302 or SEED_fig_6666666_304737_peg_449.
- ATP + (R)-Glycerate => D-Glycerate 2-phosphate + ADP + H+ in the cytosol. Glycerate kinase (EC 2.7.1.31), encoded by SEED_fig_6666666_304737_peg_69.
- 3-Phospho-D-glycerate + NAD+ => 3-Phosphohydroxypyruvate + H+ + NADH in the cytosol. Phosphoglycerate dehydrogenase (EC 1.1.1.95), encoded by SEED_fig_6666666_304737_peg_1153.
- 3-Phosphohydroxypyruvate + L-Glutamate => 2-Oxoglutarate + O-Phospho-L-serine in the cytosol. Phosphoserine transaminase (EC 2.6.1.52), encoded by SEED_fig_6666666_304737_peg_3641.
- H2O + O-Phospho-L-serine => Phosphate + L-Serine in the cytosol. Phosphoserine phosphatase (L-serine) (EC 3.1.3.3), encoded by SEED_fig_6666666_304737_peg_2097.
- L-Serine + 5,6,7,8-Tetrahydrofolate <=> Glycine + H2O + 5,10-Methylenetetrahydrofolate in the cytosol. Glycine hydroxymethyltransferase, reversible (EC 2.1.2.1), encoded by SEED_fig_6666666_304737_peg_1613 or SEED_fig_6666666_304737_peg_2530 or SEED_fig_6666666_304737_peg_74.
- Acetyl-CoA + Glycine <=> L-2-Amino-3-oxobutanoate + CoA in the cytosol. Glycine C-acetyltransferase (EC 2.3.1.37), encoded by SEED_fig_6666666_304737_peg_3100.
- L-Serine => Ammonium + Pyruvate in the cytosol. L-serine deaminase (EC 4.3.1.19), encoded by SEED_fig_6666666_304737_peg_1043 or SEED_fig_6666666_304737_peg_3144 or SEED_fig_6666666_304737_peg_903.
- H2O + O-Phospho-L-serine => Phosphate + L-Serine in the periplasm. Phospho-L-serine phosphatase (periplasmic) (EC 3.1.3.3), encoded by SEED_fig_6666666_304737_peg_2381.
- H2O + O2 + Sarcosine => Formaldehyde + Glycine + Hydrogen peroxide in the cytosol. Sarcosine oxidase (EC 1.5.3.1), encoded by SEED_fig_6666666_304737_peg_75 and SEED_fig_6666666_304737_peg_76 and SEED_fig_6666666_304737_peg_77 and SEED_fig_6666666_304737_peg_78.
- NAD+ + L-Threonine => L-2-Amino-3-oxobutanoate + H+ + NADH in the cytosol. L-threonine dehydrogenase (EC 1.1.1.103), encoded by SEED_fig_6666666_304737_peg_3101.

Subsystem: Glycine and Serine Metabolism